# Cardiolipin Biosynthesis CL(i-12:0/i-12:0/a-25:0/i-20:0) (SMP0051166, PW052074)

Organism: Homo sapiens
Category: Disease

## Summary
Cardiolipin (CL) is an important component of the inner mitochondrial membrane where it constitutes about 20% of the total lipid composition. It is essential for the optimal function of numerous enzymes that are involved in mitochondrial energy metabolism. (Wikipedia) Cardiolipin biosynthesis occurs mainly in the mitochondria, but there also exists an alternative synthesis route for CDP-diacylglycerol that takes place in the endoplasmic reticulum. This second route may supplement this pathway. All membrane-localized enzymes are coloured dark green in the image. First, dihydroxyacetone phosphate (or glycerone phosphate) from glycolysis is used by the cytosolic enzyme glycerol-3-phosphate dehydrogenase [NAD(+)] to synthesize sn-glycerol 3-phosphate. Second, the mitochondrial outer membrane enzyme glycerol-3-phosphate acyltransferase esterifies an acyl-group to the sn-1 position of sn-glycerol 3-phosphate to form 1-acyl-sn-glycerol 3-phosphate (lysophosphatidic acid or LPA). Third, the enzyme 1-acyl-sn-glycerol-3-phosphate acyltransferase converts LPA into phosphatidic acid (PA or 1,2-diacyl-sn-glycerol 3-phosphate) by esterifying an acyl-group to the sn-2 position of the glycerol backbone. PA is then transferred to the inner mitochondrial membrane to continue cardiolipin synthesis. Fourth, magnesium-dependent phosphatidate cytidylyltransferase catalyzes the conversion of PA into CDP-diacylglycerol. Fifth, CDP-diacylglycerol--glycerol-3-phosphate 3-phosphatidyltransferase synthesizes phosphatidylglycerophosphate (PGP). Sixth, phosphatidylglycerophosphatase and protein-tyrosine phosphatase dephosphorylates PGP to form phosphatidylglycerol (PG). Last, cardiolipin synthase catalyzes the synthesis of cardiolipin by transferring a phosphatidyl group from a second CDP-diacylglycerol to PG. It requires a divalent metal cation cofactor. Newly synthesized cardiolipins undergo remodeling, a process carried out by the enzyme tafazzin. A mutated tafazzin gene disrupts this post-synthetic remodeling and causes Barth syndrome (BTHS), an X-linked human disease (PMID: 16973164). BTHS patients seem to lack acyl specificity and consequently, many potential cardiolipin species can exist (PMID: 16226238).

## Reactions and transport
1. NADH + Dihydroxyacetone phosphate + Hydrogen Ion => NAD + Glycerol 3-phosphate; catalysed by Glycerol-3-phosphate dehydrogenase [NAD(+)], cytoplasmic (GPD1)
2. Isododecanoyl-CoA + Glycerol 3-phosphate => Coenzyme A + LPA(i-12:0/0:0); catalysed by Glycerol-3-phosphate acyltransferase 1, mitochondrial (GPAM)
3. LPA(i-12:0/0:0) + Isododecanoyl-CoA => Coenzyme A + PA(i-12:0/i-12:0); catalysed by 1-acyl-sn-glycerol-3-phosphate acyltransferase epsilon (AGPAT5)
4. PA(i-12:0/i-12:0) + Cytidine triphosphate => Pyrophosphate + CDP-DG(i-12:0/i-12:0); catalysed by Phosphatidate cytidylyltransferase 2 (CDS2); EC 2.7.7.41
5. CDP-DG(i-12:0/i-12:0) + Glycerol 3-phosphate => Cytidine monophosphate + PGP(i-12:0/i-12:0); catalysed by CDP-diacylglycerol--glycerol-3-phosphate 3-phosphatidyltransferase, mitochondrial (PGS1); EC 2.7.8.5
6. Water + PGP(i-12:0/i-12:0) => PG(i-12:0/i-12:0) + Phosphate; catalysed by Phosphatidylglycerophosphatase and protein-tyrosine phosphatase 1 (PTPMT1)
7. PG(i-12:0/i-12:0) + CDP-DG(a-25:0/i-20:0) => Cytidine monophosphate + CL(i-12:0/i-12:0/a-25:0/i-20:0); catalysed by Cardiolipin synthase (CRLS1)

## Linked pathways
Glycolysis via Dihydroxyacetone phosphate

## Proteins
Phosphatidate cytidylyltransferase 2 (CDS2, O95674); Cardiolipin synthase (CRLS1, Q9UJA2); CDP-diacylglycerol--glycerol-3-phosphate 3-phosphatidyltransferase, mitochondrial (PGS1, Q32NB8); Glycerol-3-phosphate acyltransferase 1, mitochondrial (GPAM, Q9HCL2); Glycerol-3-phosphate dehydrogenase [NAD(+)], cytoplasmic (GPD1, P21695); Phosphatidylglycerophosphatase and protein-tyrosine phosphatase 1 (PTPMT1, Q8WUK0); 1-acyl-sn-glycerol-3-phosphate acyltransferase epsilon (AGPAT5, Q9NUQ2)

## Metabolites
CDP-DG(a-25:0/i-20:0); CDP-DG(i-12:0/i-12:0); CL(i-12:0/i-12:0/a-25:0/i-20:0); Coenzyme A; Cytidine monophosphate; Cytidine triphosphate; Dihydroxyacetone phosphate; Glycerol 3-phosphate; Hydrogen Ion; Isododecanoyl-CoA; LPA(i-12:0/0:0); NAD; NADH; PA(i-12:0/i-12:0); PG(i-12:0/i-12:0); PGP(i-12:0/i-12:0); Phosphate; Pyrophosphate; Water

## References
PMID 16678169, PMID 21173190, PMID 22409430, PMID 18238778, PMID 16460752, PMID 24549054, PMID 7772607, PMID 14702039, PMID 17974005